2702.181 (emmamglass/bacterialvaginosis_interactions): Tyrosine metabolism
Organism: Gardnerella vaginalis
5 reactions and 4 genes.
The model file names no subsystems; reactions are grouped by the subsystem or pathway that their identifiers have in BiGG, VMH, KEGG or MetaCyc, so a group may be only a fragment of its pathway.
Identifiers like aamy:GFC30_1750 are KEGG genes, often of other species, which seem to stand in for this genome's matching genes.

1. 5-Oxopent-3-ene-1,2,5-tricarboxylate carboxy-lyase, EC 4.1.1.68
   5-Carboxy-2-oxohept-3-enedioate + H+ -> 2-Hydroxyhepta-2,4-dienedioate + CO2  (cytosol)
   Genes: aamy:GFC30_1750

2. rxn02885, EC 5.3.2.M1, 5.3.3.-
   2-Oxohept-3-enedioate <-> 2-Hydroxyhepta-2,4-dienedioate  (cytosol)
   Genes: aamy:GFC30_1750

3. 3,4-Dihydroxy-L-Phenylalanine:Oxygen 4,5-Oxidoreductase (Recyclizing), EC 1.13.11.-, 1.13.11.29
   O2 + L-Dopa -> 4-(L-Alanin-3-yl)-2-hydroxy-cis,cis-muconate 6-semialdehyde + H+  (cytosol)
   Genes: mtv:RVBD_0781

4. 3,4-Dihydroxyphenylglycolaldehyde Reductase, EC 1.1.1.1
   3,4-Dihydroxymandelaldehyde + NADH + H+ <-> 3,4-Dihydroxyphenylethyleneglycol + NAD  (cytosol)
   Genes: gva:HMPREF0424_0254

5. 3-(4-Hydroxyphenyl)pyruvate keto-enol-isomerase, EC 5.3.2.1
   p-hydroxyphenylpyruvate -> 4-Hydroxy-enol-phenylpyruvate  (cytosol)
   Genes: sye:Syncc9902_1470

Genes: aamy:GFC30_1750, mtv:RVBD_0781, gva:HMPREF0424_0254, sye:Syncc9902_1470